Biosynthesis of cofactors - Nocardioides mesophilus
KEGG pathway nmes01240
Organism: Nocardioides mesophilus (Prokaryotes > Bacteria > Actinomycetota > Nocardioides)
Projected from a reference pathway through KEGG orthologs, so not all of it need apply to this organism.
Class: Pathway map

## Cobalamin biosynthesis, cobyrinate a,c-diamide => cobalamin (module M00122, complete in this genome)
Step 1: Cob(II)yrinate a,c diamide => Adenosyl cobyrinate a,c diamide. 2 ATP + 2 Cob(II)yrinate a,c diamide + [Reduced NADPH---hemoprotein reductase] <=> 2 Triphosphate + 2 Adenosyl cobyrinate a,c diamide + [Oxidized NADPH---hemoprotein reductase] (R12184, EC 2.5.1.17). Catalysed by cob(I)alamin adenosyltransferase: H9L09_15830; cob(I)alamin adenosyltransferase: cobO (H9L09_19755).
Step 2: Adenosyl cobyrinate a,c diamide => Adenosyl cobyrinate hexaamide. Adenosyl cobyrinate a,c diamide + 4 L-Glutamine + 4 ATP + 4 H2O <=> Adenosyl cobyrinate hexaamide + 4 L-Glutamate + 4 Orthophosphate + 4 ADP (R05225, EC 6.3.5.10). Catalysed by adenosylcobyric acid synthase: H9L09_19750.
Step 3: Adenosyl cobyrinate hexaamide => Adenosyl cobinamide. ATP + Adenosyl cobyrinate hexaamide + (R)-1-Aminopropan-2-ol <=> ADP + Orthophosphate + Adenosyl cobinamide (R07302, EC 6.3.1.10). Catalysed by adenosylcobinamide-phosphate synthase: H9L09_19740.
Step 4: Adenosyl cobinamide => Adenosyl cobinamide phosphate. Adenosyl cobinamide + ATP <=> Adenosyl cobinamide phosphate + ADP (R05221, EC 2.7.1.156). Catalysed by adenosylcobinamide kinase / adenosylcobinamide-phosphate guanylyltransferase: cobU (H9L09_19735). Alternatively: Adenosyl cobinamide + GTP <=> Adenosyl cobinamide phosphate + GDP (R06558, EC 2.7.1.156). Catalysed by adenosylcobinamide kinase / adenosylcobinamide-phosphate guanylyltransferase: cobU.
  Alternative to steps 3-4: Adenosyl cobyrinate hexaamide => Adenosyl cobinamide phosphate. Adenosyl cobyrinate hexaamide + D-1-Aminopropan-2-ol O-phosphate + ATP <=> Adenosyl cobinamide phosphate + ADP + Orthophosphate (R06529, EC 6.3.1.10). Catalysed by adenosylcobinamide-phosphate synthase: H9L09_19740.
Step 5: Adenosyl cobinamide phosphate => Adenosine-GDP-cobinamide. Adenosyl cobinamide phosphate + GTP <=> Adenosine-GDP-cobinamide + Diphosphate (R05222, EC 2.7.7.62). Catalysed by adenosylcobinamide kinase / adenosylcobinamide-phosphate guanylyltransferase: cobU.
Step 6: New starting compound: Dimethylbenzimidazole => N1-(5-Phospho-alpha-D-ribosyl)-5,6-dimethylbenzimidazole. Nicotinate D-ribonucleotide + Dimethylbenzimidazole <=> Nicotinate + N1-(5-Phospho-alpha-D-ribosyl)-5,6-dimethylbenzimidazole + H+ (R04148, EC 2.4.2.21). Catalysed by nicotinate-nucleotide--dimethylbenzimidazole phosphoribosyltransferase: cobT (H9L09_19730).
Step 7: N1-(5-Phospho-alpha-D-ribosyl)-5,6-dimethylbenzimidazole => alpha-Ribazole. N1-(5-Phospho-alpha-D-ribosyl)-5,6-dimethylbenzimidazole + H2O <=> alpha-Ribazole + Orthophosphate (R04594, EC 3.1.3.73). Catalysed by ribonuclease H / adenosylcobalamin/alpha-ribazole phosphatase: H9L09_01940.
Step 8: Adenosine-GDP-cobinamide + alpha-Ribazole => Cobamide coenzyme. Cobamide coenzyme + GMP <=> Adenosine-GDP-cobinamide + alpha-Ribazole (R05223, EC 2.7.8.26). Catalysed by adenosylcobinamide-GDP ribazoletransferase: cobS (H9L09_19725).

## Heme biosynthesis, bacteria, glutamyl-tRNA => coproporphyrin III => heme (module M00926, complete in this genome)
Step 1: L-Glutamyl-tRNA(Glu) => (S)-4-Amino-5-oxopentanoate. L-Glutamyl-tRNA(Glu) + NADPH + H+ <=> (S)-4-Amino-5-oxopentanoate + tRNA(Glu) + NADP+ (R04109, EC 1.2.1.70). Catalysed by glutamyl-tRNA reductase: H9L09_11465.
Step 2: (S)-4-Amino-5-oxopentanoate => 5-Aminolevulinate. 5-Aminolevulinate <=> (S)-4-Amino-5-oxopentanoate (R02272, EC 5.4.3.8). Catalysed by glutamate-1-semialdehyde 2,1-aminomutase: hemL (H9L09_11495), H9L09_12315.
Step 3: 5-Aminolevulinate => Porphobilinogen. 2 5-Aminolevulinate <=> Porphobilinogen + 2 H2O (R00036, EC 4.2.1.24). Catalysed by porphobilinogen synthase: hemB (H9L09_11480).
Step 4: Porphobilinogen => Hydroxymethylbilane. 4 Porphobilinogen + H2O <=> Hydroxymethylbilane + 4 Ammonia (R00084, EC 2.5.1.61). Catalysed by hydroxymethylbilane synthase: hemC (H9L09_11470).
Step 5: Hydroxymethylbilane => Uroporphyrinogen III. Hydroxymethylbilane <=> Uroporphyrinogen III + H2O (R03165, EC 4.2.1.75). Catalysed by uroporphyrinogen III methyltransferase / synthase: H9L09_11475.
Step 6: Uroporphyrinogen III => Coproporphyrinogen III. Uroporphyrinogen III <=> Coproporphyrinogen III + 4 CO2 (R03197, EC 4.1.1.37). Catalysed by uroporphyrinogen decarboxylase: hemE (H9L09_18495).
Step 7: Coproporphyrinogen III => Coproporphyrin III. Coproporphyrinogen III + 3 Oxygen <=> Coproporphyrin III + 3 Hydrogen peroxide (R04178, EC 1.3.3.15). Catalysed by protoporphyrinogen/coproporphyrinogen III oxidase: hemG (H9L09_18505).
Step 8: Coproporphyrin III => Fe-coproporphyrin III. Fe-coproporphyrin III + 2 H+ <=> Coproporphyrin III + Fe2+ (R11329, EC 4.99.1.9). Catalysed by protoporphyrin/coproporphyrin ferrochelatase: H9L09_00245.
Step 9: Fe-coproporphyrin III => Heme. Fe-coproporphyrin III + 2 Hydrogen peroxide <=> Heme + 2 CO2 + 4 H2O (R11522, EC 1.3.98.5). Catalysed by hydrogen peroxide-dependent heme synthase: H9L09_18510.

## Siroheme biosynthesis, glutamyl-tRNA => siroheme (module M00846, complete in this genome)
Step 1: L-Glutamyl-tRNA(Glu) => (S)-4-Amino-5-oxopentanoate. Reaction R04109 (H9L09_11465), as in step 1 of module M00926.
Step 2: (S)-4-Amino-5-oxopentanoate => 5-Aminolevulinate. Reaction R02272 (hemL, H9L09_12315), as in step 2 of module M00926.
Step 3: 5-Aminolevulinate => Porphobilinogen. Reaction R00036 (hemB), as in step 3 of module M00926.
Step 4: Porphobilinogen => Hydroxymethylbilane. Reaction R00084 (hemC), as in step 4 of module M00926.
Step 5: Hydroxymethylbilane => Uroporphyrinogen III. Reaction R03165 (H9L09_11475), as in step 5 of module M00926.
Step 6: Uroporphyrinogen III => Precorrin 2. 2 S-Adenosyl-L-methionine + Uroporphyrinogen III <=> 2 S-Adenosyl-L-homocysteine + Precorrin 2 (R03194, EC 2.1.1.107). Catalysed by uroporphyrin-III C-methyltransferase / precorrin-2 dehydrogenase / sirohydrochlorin ferrochelatase: cobA (H9L09_20890); uroporphyrinogen III methyltransferase / synthase: H9L09_11475.
Step 7: Precorrin 2 => Sirohydrochlorin. Precorrin 2 + NAD+ <=> Sirohydrochlorin + NADH + H+ (R03947, EC 1.3.1.76). Catalysed by uroporphyrin-III C-methyltransferase / precorrin-2 dehydrogenase / sirohydrochlorin ferrochelatase: cobA.
Step 8: Sirohydrochlorin => Siroheme. Siroheme + 2 H+ <=> Fe2+ + Sirohydrochlorin (R02864, EC 4.99.1.4). Catalysed by uroporphyrin-III C-methyltransferase / precorrin-2 dehydrogenase / sirohydrochlorin ferrochelatase: cobA.

## Pyrimidine ribonucleotide biosynthesis, UMP => UDP/UTP,CDP/CTP (module M00052, complete in this genome)
Step 1: UMP <=> UDP. ATP + UMP <=> ADP + UDP (R00158, EC 2.7.4.22). Catalysed by uridylate kinase: H9L09_16805.
Step 2: UDP <=> UTP. ATP + UDP <=> ADP + UTP (R00156, EC 2.7.4.6). Catalysed by nucleoside-diphosphate kinase: ndk (H9L09_02755).
Step 3: UTP => CTP. ATP + UTP + Ammonia <=> ADP + Orthophosphate + CTP (R00571, EC 6.3.4.2). Catalysed by CTP synthase: H9L09_19585. Alternatively: ATP + UTP + L-Glutamine + H2O <=> ADP + Orthophosphate + CTP + L-Glutamate (R00573, EC 6.3.4.2). Catalysed by CTP synthase: H9L09_19585.
Step 4: CTP <=> CDP. ATP + CDP <=> ADP + CTP (R00570, EC 2.7.4.6). Catalysed by nucleoside-diphosphate kinase: ndk.

## NAD biosynthesis, aspartate => quinolinate => NAD (module M00115, complete in this genome)
Step 1: L-Aspartate => Iminoaspartate. L-Aspartate + Oxygen <=> Iminoaspartate + Hydrogen peroxide (R00481, EC 1.4.3.16). Catalysed by L-aspartate oxidase: H9L09_11255.
Step 2: Iminoaspartate => Quinolinate. Quinolinate + 2 H2O + Orthophosphate <=> Iminoaspartate + Glycerone phosphate (R04292, EC 2.5.1.72). Catalysed by quinolinate synthase: nadA (H9L09_01510).
Step 3: Quinolinate => Nicotinate D-ribonucleotide. Nicotinate D-ribonucleotide + Diphosphate + CO2 <=> Quinolinate + 5-Phospho-alpha-D-ribose 1-diphosphate (R03348, EC 2.4.2.19). Catalysed by nicotinate-nucleotide pyrophosphorylase (carboxylating): H9L09_11260.
Step 4: Nicotinate D-ribonucleotide => Deamino-NAD+. ATP + Nicotinate D-ribonucleotide <=> Diphosphate + Deamino-NAD+ (R03005, EC 2.7.7.18). Catalysed by nicotinate-nucleotide adenylyltransferase: H9L09_02630.
Step 5: Deamino-NAD+ => NAD+. ATP + Deamino-NAD+ + L-Glutamine + H2O <=> AMP + Diphosphate + NAD+ + L-Glutamate (R00257, EC 6.3.5.1). Catalysed by NAD+ synthase (glutamine-hydrolysing): H9L09_01875.

## Coenzyme A biosynthesis, pantothenate => CoA (module M00120, complete in this genome)
Step 1: Pantothenate => D-4'-Phosphopantothenate. ATP + Pantothenate <=> ADP + D-4'-Phosphopantothenate (R03018, EC 2.7.1.33). Catalysed by type I pantothenate kinase: H9L09_12650.
Step 2: D-4'-Phosphopantothenate => (R)-4'-Phosphopantothenoyl-L-cysteine. CTP + D-4'-Phosphopantothenate + L-Cysteine <=> CMP + Diphosphate + (R)-4'-Phosphopantothenoyl-L-cysteine (R04231, EC 6.3.2.5). Catalysed by phosphopantothenoylcysteine decarboxylase / phosphopantothenate---cysteine ligase: coaBC (H9L09_19220).
Step 3: (R)-4'-Phosphopantothenoyl-L-cysteine => Pantetheine 4'-phosphate. (R)-4'-Phosphopantothenoyl-L-cysteine <=> Pantetheine 4'-phosphate + CO2 (R03269, EC 4.1.1.36). Catalysed by phosphopantothenoylcysteine decarboxylase / phosphopantothenate---cysteine ligase: coaBC.
Step 4: Pantetheine 4'-phosphate => Dephospho-CoA. ATP + Pantetheine 4'-phosphate <=> Diphosphate + Dephospho-CoA (R03035, EC 2.7.7.3). Catalysed by pantetheine-phosphate adenylyltransferase: coaD (H9L09_16565).
Step 5: Dephospho-CoA => CoA. ATP + Dephospho-CoA <=> ADP + CoA (R00130, EC 2.7.1.24). Catalysed by dephospho-CoA kinase: H9L09_00450.

## Lipoic acid biosynthesis, plants and bacteria, octanoyl-ACP => dihydrolipoyl-E2/H (module M00881, complete in this genome)
Step 1: Octanoyl-[acp] => [Lipoyl-carrier protein E2]-N6-octanoyl-L-lysine. Octanoyl-[acp] + Lipoyl-carrier protein E2 <=> [Lipoyl-carrier protein E2]-N6-octanoyl-L-lysine + Acyl-carrier protein (R12427, EC 2.3.1.181). Catalysed by lipoyl(octanoyl) transferase: lipB (H9L09_01595).
Step 2: [Lipoyl-carrier protein E2]-N6-octanoyl-L-lysine => Enzyme N6-(dihydrolipoyl)lysine. [Lipoyl-carrier protein E2]-N6-octanoyl-L-lysine + [Fe-S] cluster scaffold protein carrying a [4Fe-4S]2+ cluster + 2 S-Adenosyl-L-methionine + 2 Reduced [2Fe-2S] ferredoxin + 8 H+ <=> Enzyme N6-(dihydrolipoyl)lysine + [Fe-S] cluster scaffold protein + 2 Hydrogen sulfide + 4 Fe2+ + 2 L-Methionine + 2 5'-Deoxyadenosine + 2 Oxidized [2Fe-2S] ferredoxin (R12423, EC 2.8.1.8). Catalysed by lipoyl synthase: lipA (H9L09_01610).
Step 3: From the substrate of step 1: Octanoyl-[acp] => [Glycine cleavage system H]-N6-octanoyl-L-lysine. Octanoyl-[acp] + Glycine cleavage system H <=> [Glycine cleavage system H]-N6-octanoyl-L-lysine + Acyl-carrier protein (R12428, EC 2.3.1.181). Catalysed by lipoyl(octanoyl) transferase: lipB.
Step 4: [Glycine cleavage system H]-N6-octanoyl-L-lysine => Dihydrolipoylprotein. [Glycine cleavage system H]-N6-octanoyl-L-lysine + [Fe-S] cluster scaffold protein carrying a [4Fe-4S]2+ cluster + 2 S-Adenosyl-L-methionine + 2 Reduced [2Fe-2S] ferredoxin + 8 H+ <=> Dihydrolipoylprotein + [Fe-S] cluster scaffold protein + 2 Hydrogen sulfide + 4 Fe2+ + 2 L-Methionine + 2 5'-Deoxyadenosine + 2 Oxidized [2Fe-2S] ferredoxin (R12424, EC 2.8.1.8). Catalysed by lipoyl synthase: lipA.

## Heme biosynthesis, plants and bacteria, glutamate => heme (module M00121, partly present)
Step 1: L-Glutamate => L-Glutamyl-tRNA(Glu). tRNA(Glu) + L-Glutamate + ATP <=> L-Glutamyl-tRNA(Glu) + Diphosphate + AMP (R05578, EC 6.1.1.17). Catalysed by glutamyl-tRNA synthetase: H9L09_16440.
Step 2: L-Glutamyl-tRNA(Glu) => (S)-4-Amino-5-oxopentanoate. Reaction R04109 (H9L09_11465), as in step 1 of module M00926.
Step 3: (S)-4-Amino-5-oxopentanoate => 5-Aminolevulinate. Reaction R02272 (hemL, H9L09_12315), as in step 2 of module M00926.
Step 4: 5-Aminolevulinate => Porphobilinogen. Reaction R00036 (hemB), as in step 3 of module M00926.
Step 5: Porphobilinogen => Hydroxymethylbilane. Reaction R00084 (hemC), as in step 4 of module M00926.
Step 6: Hydroxymethylbilane => Uroporphyrinogen III. Reaction R03165 (H9L09_11475), as in step 5 of module M00926.
Step 7: Uroporphyrinogen III => Coproporphyrinogen III. Reaction R03197 (hemE), as in step 6 of module M00926.
Step 8: Coproporphyrinogen III => Protoporphyrinogen IX. Reaction R03220 or R06895. No gene is listed for this step.
Step 9: Protoporphyrinogen IX => Protoporphyrin. Protoporphyrinogen IX + 3 Oxygen <=> Protoporphyrin + 3 Hydrogen peroxide (R03222, EC 1.3.3.4). Catalysed by protoporphyrinogen/coproporphyrinogen III oxidase: hemG. Alternatively: Protoporphyrinogen IX + 3 Quinone <=> Protoporphyrin + 3 Hydroquinone (R09489, EC 1.3.5.3). Catalysed by menaquinone-dependent protoporphyrinogen oxidase: H9L09_13700, H9L09_14905.
Step 10: Protoporphyrin => Heme. Protoporphyrin + Fe2+ <=> Heme + 2 H+ (R00310, EC 4.98.1.1). Catalysed by protoporphyrin/coproporphyrin ferrochelatase: H9L09_00245.

## Riboflavin biosynthesis, plants and bacteria, GTP => riboflavin/FMN/FAD (module M00125, partly present)
Step 1: GTP => 2,5-Diamino-6-(5-phospho-D-ribosylamino)pyrimidin-4(3H)-one. GTP + 4 H2O <=> Formate + 2,5-Diamino-6-(5-phospho-D-ribosylamino)pyrimidin-4(3H)-one + 2 Orthophosphate (R00425, EC 3.5.4.25). Catalysed by 3,4-dihydroxy 2-butanone 4-phosphate synthase / GTP cyclohydrolase II: H9L09_19275.
Step 2: 2,5-Diamino-6-(5-phospho-D-ribosylamino)pyrimidin-4(3H)-one => 5-Amino-6-(5'-phosphoribosylamino)uracil. 2,5-Diamino-6-(5-phospho-D-ribosylamino)pyrimidin-4(3H)-one + H2O <=> 5-Amino-6-(5'-phosphoribosylamino)uracil + Ammonia (R03459, EC 3.5.4.26). Catalysed by diaminohydroxyphosphoribosylaminopyrimidine deaminase / 5-amino-6-(5-phosphoribosylamino)uracil reductase: ribD (H9L09_19260).
Step 3: 5-Amino-6-(5'-phosphoribosylamino)uracil => 5-Amino-6-(5'-phospho-D-ribitylamino)uracil. 5-Amino-6-(5'-phospho-D-ribitylamino)uracil + NADP+ <=> 5-Amino-6-(5'-phosphoribosylamino)uracil + NADPH + H+ (R03458, EC 1.1.1.193). Catalysed by diaminohydroxyphosphoribosylaminopyrimidine deaminase / 5-amino-6-(5-phosphoribosylamino)uracil reductase: ribD.
Step 4: 5-Amino-6-(5'-phospho-D-ribitylamino)uracil => 5-Amino-6-(1-D-ribitylamino)uracil. Reaction R07280. No gene is listed for this step.
Step 5: New starting compound: D-Ribulose 5-phosphate => L-3,4-Dihydroxybutan-2-one 4-phosphate. D-Ribulose 5-phosphate <=> L-3,4-Dihydroxybutan-2-one 4-phosphate + Formate (R07281, EC 4.1.99.12). Catalysed by 3,4-dihydroxy 2-butanone 4-phosphate synthase / GTP cyclohydrolase II: H9L09_19275.
Step 6: 5-Amino-6-(1-D-ribitylamino)uracil + L-3,4-Dihydroxybutan-2-one 4-phosphate => 6,7-Dimethyl-8-(D-ribityl)lumazine. 5-Amino-6-(1-D-ribitylamino)uracil + L-3,4-Dihydroxybutan-2-one 4-phosphate <=> 6,7-Dimethyl-8-(D-ribityl)lumazine + 2 H2O + Orthophosphate (R04457, EC 2.5.1.78). Catalysed by 6,7-dimethyl-8-ribityllumazine synthase: H9L09_19280.
Step 7: 6,7-Dimethyl-8-(D-ribityl)lumazine => Riboflavin. 2 6,7-Dimethyl-8-(D-ribityl)lumazine <=> Riboflavin + 5-Amino-6-(1-D-ribitylamino)uracil (R00066, EC 2.5.1.9). Catalysed by riboflavin synthase: H9L09_19265.
Step 8: Riboflavin => FMN. ATP + Riboflavin <=> ADP + FMN (R00549, EC 2.7.1.26). Catalysed by riboflavin kinase / FMN adenylyltransferase: H9L09_17185.
Step 9: FMN => FAD. ATP + FMN <=> Diphosphate + FAD (R00161, EC 2.7.7.2). Catalysed by riboflavin kinase / FMN adenylyltransferase: H9L09_17185.

## Menaquinone biosynthesis, chorismate (+ polyprenyl-PP) => menaquinol (module M00116, partly present)
Step 1: Chorismate <=> Isochorismate (R01717, EC 5.4.4.2). Catalysed by menaquinone-specific isochorismate synthase: H9L09_11570.
Step 2: Isochorismate => 2-Succinyl-5-enolpyruvyl-6-hydroxy-3-cyclohexene-1-carboxylate. Isochorismate + 2-Oxoglutarate <=> 2-Succinyl-5-enolpyruvyl-6-hydroxy-3-cyclohexene-1-carboxylate + CO2 (R08165, EC 2.2.1.9). Catalysed by 2-succinyl-5-enolpyruvyl-6-hydroxy-3-cyclohexene-1-carboxylate synthase: menD (H9L09_11555).
Step 3: 2-Succinyl-5-enolpyruvyl-6-hydroxy-3-cyclohexene-1-carboxylate => (1R,6R)-6-Hydroxy-2-succinylcyclohexa-2,4-diene-1-carboxylate. Reaction R08166. No gene is listed for this step.
Step 4: (1R,6R)-6-Hydroxy-2-succinylcyclohexa-2,4-diene-1-carboxylate => 2-Succinylbenzoate. 2-Succinylbenzoate + H2O <=> (1R,6R)-6-Hydroxy-2-succinylcyclohexa-2,4-diene-1-carboxylate (R04031, EC 4.2.1.113). Catalysed by o-succinylbenzoate synthase: H9L09_11550.
Step 5: 2-Succinylbenzoate => 2-Succinylbenzoyl-CoA. ATP + 2-Succinylbenzoate + CoA <=> AMP + Diphosphate + 2-Succinylbenzoyl-CoA (R04030, EC 6.2.1.26). Catalysed by o-succinylbenzoate---CoA ligase: H9L09_11545.
Step 6: 2-Succinylbenzoyl-CoA => 1,4-Dihydroxy-2-naphthoyl-CoA. 2-Succinylbenzoyl-CoA <=> 1,4-Dihydroxy-2-naphthoyl-CoA + H2O (R07263, EC 4.1.3.36). Catalysed by naphthoate synthase: H9L09_09990.
Step 7: 1,4-Dihydroxy-2-naphthoyl-CoA => 1,4-Dihydroxy-2-naphthoate. 1,4-Dihydroxy-2-naphthoyl-CoA + H2O <=> 1,4-Dihydroxy-2-naphthoate + CoA (R07262, EC 3.1.2.28). Catalysed by 1,4-dihydroxy-2-naphthoyl-CoA hydrolase: H9L09_11945.
Step 8: 1,4-Dihydroxy-2-naphthoate + all-trans-Polyprenyl diphosphate => Demethylmenaquinol. all-trans-Polyprenyl diphosphate + 1,4-Dihydroxy-2-naphthoate <=> Demethylmenaquinol + Diphosphate + CO2 (R10757, EC 2.5.1.74). Catalysed by 1,4-dihydroxy-2-naphthoate polyprenyltransferase: H9L09_11540.
Step 9: Demethylmenaquinol => Menaquinol. Demethylmenaquinol + S-Adenosyl-L-methionine <=> Menaquinol + S-Adenosyl-L-homocysteine (R09736, EC 2.1.1.163). Catalysed by demethylmenaquinone methyltransferase / 2-methoxy-6-polyprenyl-1,4-benzoquinol methylase: H9L09_11575.

## De novo pyrimidine biosynthesis, glutamine (+ PRPP) => UMP (module M00051, partly present)
Step 1: L-Glutamine => Carbamoyl phosphate. 2 ATP + L-Glutamine + HCO3- + H2O <=> 2 ADP + Orthophosphate + L-Glutamate + Carbamoyl phosphate (R00575, EC 6.3.5.5). Catalysed by carbamoyl-phosphate synthase large subunit: carB (H9L09_19170); carbamoyl-phosphate synthase small subunit: carA (H9L09_19165).
Step 2: Carbamoyl phosphate => N-Carbamoyl-L-aspartate. Carbamoyl phosphate + L-Aspartate <=> Orthophosphate + N-Carbamoyl-L-aspartate (R01397, EC 2.1.3.2). Catalysed by aspartate carbamoyltransferase catalytic subunit: H9L09_19150.
Step 3: N-Carbamoyl-L-aspartate => (S)-Dihydroorotate. (S)-Dihydroorotate + H2O <=> N-Carbamoyl-L-aspartate (R01993, EC 3.5.2.3). Catalysed by dihydroorotase: H9L09_19155.
Step 4: (S)-Dihydroorotate => Orotate. (S)-Dihydroorotate + Quinone <=> Orotate + Hydroquinone (R01868, EC 1.3.5.2). Catalysed by dihydroorotate dehydrogenase: H9L09_19175. Alternatively: (S)-Dihydroorotate + NAD+ <=> Orotate + H+ + NADH (R01869, EC 1.3.1.14). Catalysed by dihydroorotate dehydrogenase electron transfer subunit: H9L09_19180; dihydroorotate dehydrogenase (NAD+) catalytic subunit: H9L09_19185.
Step 5: Orotate + 5-Phospho-alpha-D-ribose 1-diphosphate => Orotidine 5'-phosphate. Orotidine 5'-phosphate + Diphosphate <=> Orotate + 5-Phospho-alpha-D-ribose 1-diphosphate (R01870, EC 2.4.2.10). Catalysed by orotate phosphoribosyltransferase: H9L09_07560.
Step 6: Orotidine 5'-phosphate => UMP. Orotidine 5'-phosphate <=> UMP + CO2 (R00965, EC 4.1.1.23). Catalysed by orotidine-5'-phosphate decarboxylase: pyrF (H9L09_19190).

## NAD biosynthesis, tryptophan => quinolinate => NAD (module M00912, partly present)
Step 1: L-Tryptophan => L-Formylkynurenine. L-Tryptophan + Oxygen <=> L-Formylkynurenine (R00678, EC 1.13.11.11). Catalysed by tryptophan 2,3-dioxygenase: H9L09_03990.
Step 2: L-Formylkynurenine => L-Kynurenine. Reaction R01959. No gene is listed for this step.
Step 3: L-Kynurenine => 3-Hydroxy-L-kynurenine. Reaction R01960. No gene is listed for this step.
Step 4: 3-Hydroxy-L-kynurenine => 3-Hydroxyanthranilate. 3-Hydroxy-L-kynurenine + H2O <=> 3-Hydroxyanthranilate + L-Alanine (R02668, EC 3.7.1.3). Catalysed by kynureninase: kynU (H9L09_04805).
Step 5: 3-Hydroxyanthranilate => 2-Amino-3-carboxymuconate semialdehyde. Reaction R02665. No gene is listed for this step.
Step 6: 2-Amino-3-carboxymuconate semialdehyde => Quinolinate. Quinolinate + H2O <=> 2-Amino-3-carboxymuconate semialdehyde (R04293). Non-enzymatic.
Step 7: Quinolinate => Nicotinate D-ribonucleotide. Reaction R03348 (H9L09_11260), as in step 3 of module M00115.
Step 8: Nicotinate D-ribonucleotide => Deamino-NAD+. Reaction R03005 (H9L09_02630), as in step 4 of module M00115.
Step 9: Deamino-NAD+ => NAD+. Reaction R00257 (H9L09_01875), as in step 5 of module M00115.

## F420 biosynthesis, archaea (module M00378, partly present)
Step 1: 5-Amino-6-(1-D-ribitylamino)uracil => 5-Amino-5-(4-hydroxybenzyl)-6-(D-ribitylimino)-5,6-dihydrouracil. Reaction R12161. No gene is listed for this step.
Step 2: 5-Amino-5-(4-hydroxybenzyl)-6-(D-ribitylimino)-5,6-dihydrouracil => 7,8-Didemethyl-8-hydroxy-5-deazariboflavin. Reaction R12162. No gene is listed for this step.
Step 3: New starting compound: (2S)-2-Phospholactate => (2S)-Lactyl-2-diphospho-5'-guanosine. (2S)-2-Phospholactate + GTP <=> (2S)-Lactyl-2-diphospho-5'-guanosine + Diphosphate (R09397, EC 2.7.7.68). Catalysed by 2-phospho-L-lactate/phosphoenolpyruvate guanylyltransferase: cofC (H9L09_16505).
Step 4: (2S)-Lactyl-2-diphospho-5'-guanosine + 7,8-Didemethyl-8-hydroxy-5-deazariboflavin => Coenzyme F420-0. 7,8-Didemethyl-8-hydroxy-5-deazariboflavin + (2S)-Lactyl-2-diphospho-5'-guanosine <=> Coenzyme F420-0 + GMP (R09398, EC 2.7.8.28). Catalysed by LPPG:FO 2-phospho-L-lactate transferase: H9L09_04150.
Step 5: Coenzyme F420-0 => Coenzyme F420-1. Coenzyme F420-0 + GTP + L-Glutamate <=> Coenzyme F420-1 + GDP + Orthophosphate (R09399, EC 6.3.2.31). Catalysed by coenzyme F420-0:L-glutamate ligase / coenzyme F420-1:gamma-L-glutamate ligase: H9L09_04190.
Step 6: Coenzyme F420-1 => Coenzyme F420. Coenzyme F420-1 + GTP + L-Glutamate <=> Coenzyme F420 + GDP + Orthophosphate (R09400, EC 6.3.2.34). Catalysed by coenzyme F420-0:L-glutamate ligase / coenzyme F420-1:gamma-L-glutamate ligase: H9L09_04190.

## Molybdenum cofactor biosynthesis, GTP => molybdenum cofactor (module M00880, partly present)
Step 1: GTP => (8S)-3',8-Cyclo-7,8-dihydroguanosine 5'-triphosphate. GTP + S-Adenosyl-L-methionine + Reduced acceptor <=> (8S)-3',8-Cyclo-7,8-dihydroguanosine 5'-triphosphate + 5'-Deoxyadenosine + L-Methionine + Acceptor (R09394, EC 4.1.99.22). Catalysed by GTP 3',8-cyclase: moaA (H9L09_21035).
Step 2: (8S)-3',8-Cyclo-7,8-dihydroguanosine 5'-triphosphate => Precursor Z. (8S)-3',8-Cyclo-7,8-dihydroguanosine 5'-triphosphate + H2O <=> Precursor Z + Diphosphate (R11372, EC 4.6.1.17). Catalysed by cyclic pyranopterin monophosphate synthase: moaC (H9L09_13380).
Step 3: Precursor Z => Molybdopterin. Precursor Z + 2 Thiocarboxy-[sulfur-carrier protein] <=> Molybdopterin + 2 Sulfur-carrier protein (R09395, EC 2.8.1.12). Catalysed by molybdopterin synthase catalytic subunit: H9L09_14685.
Step 4: Molybdopterin => Adenylated molybdopterin. Reaction R09726. No gene is listed for this step.
Step 5: Adenylated molybdopterin => Molybdoenzyme molybdenum cofactor. Adenylated molybdopterin + Molybdate <=> Molybdoenzyme molybdenum cofactor + AMP + H2O (R09735, EC 2.10.1.1). Catalysed by molybdopterin molybdotransferase: H9L09_13375.

## Adenine ribonucleotide biosynthesis, IMP => ADP,ATP (module M00049, partly present)
Step 1: IMP => N6-(1,2-Dicarboxyethyl)-AMP. GTP + IMP + L-Aspartate <=> GDP + Orthophosphate + N6-(1,2-Dicarboxyethyl)-AMP (R01135, EC 6.3.4.4). Catalysed by adenylosuccinate synthase: H9L09_07490.
Step 2: N6-(1,2-Dicarboxyethyl)-AMP => AMP. Reaction R01083. No gene is listed for this step.
Step 3: AMP => ADP. ATP + AMP <=> 2 ADP (R00127, EC 2.7.4.3). Catalysed by adenylate kinase: H9L09_12430.
Step 4: ADP => ATP. ATP + NDP <=> ADP + Nucleoside triphosphate (R00331, EC 2.7.4.6). Catalysed by nucleoside-diphosphate kinase: ndk.

## C1-unit interconversion, prokaryotes (module M00140, partly present)
Step 1: Tetrahydrofolate => 5,10-Methylenetetrahydrofolate. 5,10-Methylenetetrahydrofolate + Glycine + H2O <=> Tetrahydrofolate + L-Serine (R00945, EC 2.1.2.1). Catalysed by glycine hydroxymethyltransferase: H9L09_18630.
Step 2: 5,10-Methylenetetrahydrofolate <=> 5,10-Methenyltetrahydrofolate. 5,10-Methylenetetrahydrofolate + NADP+ <=> 5,10-Methenyltetrahydrofolate + NADPH (R01220, EC 1.5.1.5). Catalysed by methylenetetrahydrofolate dehydrogenase (NADP+) / methenyltetrahydrofolate cyclohydrolase: H9L09_04780.
Step 3: 5,10-Methenyltetrahydrofolate <=> 10-Formyltetrahydrofolate. 5,10-Methenyltetrahydrofolate + H2O <=> 10-Formyltetrahydrofolate + H+ (R01655, EC 3.5.4.9). Catalysed by methylenetetrahydrofolate dehydrogenase (NADP+) / methenyltetrahydrofolate cyclohydrolase: H9L09_04780.
Step 4: 10-Formyltetrahydrofolate => Tetrahydrofolate. Reaction R00943. No gene is listed for this step.

## Further reactions
  Malonyl-[acp] methyl ester => 3-Ketoglutaryl-[acp] methyl ester. Malonyl-[acp] methyl ester + Malonyl-[acyl-carrier protein] <=> 3-Ketoglutaryl-[acp] methyl ester + CO2 + Acyl-carrier protein (R10115, EC 2.3.1.179). Catalysed by 3-oxoacyl-[acyl-carrier-protein] synthase II: H9L09_02005.
  3-Ketoglutaryl-[acp] methyl ester => 3-Hydroxyglutaryl-[acp] methyl ester. 3-Ketoglutaryl-[acp] methyl ester + NADPH + H+ <=> 3-Hydroxyglutaryl-[acp] methyl ester + NADP+ (R10116, EC 1.1.1.100). Catalysed by 3-oxoacyl-[acyl-carrier protein] reductase: H9L09_01755, H9L09_13165, H9L09_17665, H9L09_18335, fabG (H9L09_20570), fabG (H9L09_21005), H9L09_21375.
  Glutaryl-[acp] methyl ester => 3-Ketopimeloyl-[acp] methyl ester. Glutaryl-[acp] methyl ester + Malonyl-[acyl-carrier protein] <=> 3-Ketopimeloyl-[acp] methyl ester + CO2 + Acyl-carrier protein (R10119, EC 2.3.1.179). Catalysed by 3-oxoacyl-[acyl-carrier-protein] synthase II: H9L09_02005.
  3-Ketopimeloyl-[acp] methyl ester => 3-Hydroxypimeloyl-[acp] methyl ester. 3-Ketopimeloyl-[acp] methyl ester + NADPH + H+ <=> 3-Hydroxypimeloyl-[acp] methyl ester + NADP+ (R10120, EC 1.1.1.100). Catalysed by 3-oxoacyl-[acyl-carrier protein] reductase: H9L09_01755, H9L09_13165, H9L09_17665, H9L09_18335, fabG, H9L09_21375.
  Thiamin monophosphate => Thiamin diphosphate. ATP + Thiamin monophosphate <=> ADP + Thiamin diphosphate (R00617, EC 2.7.4.16). Catalysed by thiamine-monophosphate kinase: H9L09_16540.
  2-Methoxy-6-all-trans-polyprenyl-1,4-benzoquinol => 5-Methoxy-2-methyl-3-(all-trans-polyprenyl)benzene-1,4-diol. S-Adenosyl-L-methionine + 2-Methoxy-6-all-trans-polyprenyl-1,4-benzoquinol <=> S-Adenosyl-L-homocysteine + 5-Methoxy-2-methyl-3-(all-trans-polyprenyl)benzene-1,4-diol (R09737, EC 2.1.1.201). Catalysed by demethylmenaquinone methyltransferase / 2-methoxy-6-polyprenyl-1,4-benzoquinol methylase: H9L09_11575.
  D-Fructose 6-phosphate => D-Mannose 6-phosphate. D-Mannose 6-phosphate <=> D-Fructose 6-phosphate (R00772, EC 5.3.1.8). Catalysed by mannose-6-phosphate isomerase: H9L09_06285.
  D-Mannose 1-phosphate => GDP-mannose. GTP + D-Mannose 1-phosphate <=> Diphosphate + GDP-mannose (R00885, EC 2.7.7.13). Catalysed by mannose-1-phosphate guanylyltransferase: H9L09_04210.
  7,8-Dihydroneopterin => 6-(Hydroxymethyl)-7,8-dihydropterin. 7,8-Dihydroneopterin <=> Glycolaldehyde + 6-(Hydroxymethyl)-7,8-dihydropterin (R03504, EC 4.1.2.25). Catalysed by 7,8-dihydroneopterin aldolase/epimerase/oxygenase: folB (H9L09_11160).
  6-(Hydroxymethyl)-7,8-dihydropterin => Dihydropteroate. 6-(Hydroxymethyl)-7,8-dihydropterin + 4-Aminobenzoate <=> Dihydropteroate + H2O (R03066, EC 2.5.1.15). Catalysed by dihydropteroate synthase: folP (H9L09_11150), folP (H9L09_12015).
  6-Hydroxymethyl-7,8-dihydropterin diphosphate => Dihydropteroate. 6-Hydroxymethyl-7,8-dihydropterin diphosphate + 4-Aminobenzoate <=> Diphosphate + Dihydropteroate (R03067, EC 2.5.1.15). Catalysed by dihydropteroate synthase: folP.
  Dihydropteroate => Dihydrofolate. ATP + Dihydropteroate + L-Glutamate <=> ADP + Orthophosphate + Dihydrofolate (R02237, EC 6.3.2.12, 6.3.2.17). Catalysed by dihydrofolate synthase / folylpolyglutamate synthase: H9L09_02765.
  D-Glucose 1-phosphate => UDP-glucose. UTP + D-Glucose 1-phosphate <=> Diphosphate + UDP-glucose (R00289, EC 2.7.7.9). Catalysed by UTP--glucose-1-phosphate uridylyltransferase: H9L09_13370.
  UDP-glucose => UDP-glucuronate. UDP-glucose + H2O + 2 NAD+ <=> UDP-glucuronate + 2 NADH + 2 H+ (R00286, EC 1.1.1.22). Catalysed by UDPglucose 6-dehydrogenase: H9L09_06205.
  2-Oxo-3-hydroxy-4-phosphobutanoate <=> O-Phospho-4-hydroxy-L-threonine. O-Phospho-4-hydroxy-L-threonine + 2-Oxoglutarate <=> 2-Oxo-3-hydroxy-4-phosphobutanoate + L-Glutamate (R05085, EC 2.6.1.52). Catalysed by phosphoserine aminotransferase: H9L09_04815.
  Pyridoxine phosphate => Pyridoxal phosphate. Pyridoxine phosphate + Oxygen <=> Hydrogen peroxide + Pyridoxal phosphate (R00278, EC 1.4.3.5). Catalysed by pyridoxamine 5'-phosphate oxidase: pdxH (H9L09_13070).
  3-Methyl-2-oxobutanoic acid => 2-Dehydropantoate. 5,10-Methylenetetrahydrofolate + 3-Methyl-2-oxobutanoic acid + H2O <=> Tetrahydrofolate + 2-Dehydropantoate (R01226, EC 2.1.2.11). Catalysed by 3-methyl-2-oxobutanoate hydroxymethyltransferase: panB (H9L09_01885).
  6-Amino-6-deoxyfutalosine => Futalosine. 6-Amino-6-deoxyfutalosine + H2O <=> Futalosine + Ammonia (R10695, EC 3.5.4.40). Catalysed by aminodeoxyfutalosine deaminase: H9L09_03020.
  L-Valine <=> 3-Methyl-2-oxobutanoic acid. L-Valine + 2-Oxoglutarate <=> 3-Methyl-2-oxobutanoic acid + L-Glutamate (R01214, EC 2.6.1.42). Catalysed by branched-chain amino acid aminotransferase: H9L09_16375, H9L09_18850, H9L09_19100.
  3-Aminopropanal => beta-Alanine. 3-Aminopropanal + NAD+ + H2O <=> beta-Alanine + NADH + H+ (R00904, EC 1.2.1.3). Catalysed by aldehyde dehydrogenase (NAD+): H9L09_04530, H9L09_18035.
  D-Ribose 5-phosphate + D-Glyceraldehyde 3-phosphate + L-Glutamine => Pyridoxal phosphate. D-Ribose 5-phosphate + D-Glyceraldehyde 3-phosphate + L-Glutamine <=> Pyridoxal phosphate + L-Glutamate + 3 H2O + Orthophosphate (R10089, EC 4.3.3.6). Catalysed by pyridoxal 5'-phosphate synthase pdxS subunit: pdxS (H9L09_18905); pyridoxal 5'-phosphate synthase pdxT subunit: pdxT (H9L09_18910).
  7,8-Dihydroneopterin 3'-triphosphate => 7,8-Dihydroneopterin. 7,8-Dihydroneopterin 3'-triphosphate + 3 H2O <=> 7,8-Dihydroneopterin + 3 Orthophosphate (R04620, EC 3.1.3.1). Catalysed by alkaline phosphatase D: H9L09_15870.
  Chorismate => 4-Amino-4-deoxychorismate. Chorismate + L-Glutamine <=> 4-Amino-4-deoxychorismate + L-Glutamate (R01716, EC 2.6.1.85). Catalysed by para-aminobenzoate synthetase: H9L09_08145.
  Heme => Heme O. Heme + H2O + trans,trans-Farnesyl diphosphate <=> Heme O + Diphosphate (R07411, EC 2.5.1.141). Catalysed by heme o synthase: H9L09_21160.
  Heme O => Heme A. Heme O + H2O + 2 Acceptor <=> Heme A + 2 Reduced acceptor (R07412, EC 1.17.99.9). Catalysed by heme a synthase: H9L09_21150.
  GTP => 7,8-Dihydroneopterin 3'-triphosphate. GTP + H2O <=> 7,8-Dihydroneopterin 3'-triphosphate + Formate (R00424, EC 3.5.4.16). Catalysed by GTP cyclohydrolase IA: H9L09_06160, folE (H9L09_11135).
  NAD+ => NADP+. ATP + NAD+ <=> ADP + NADP+ (R00104, EC 2.7.1.23). Catalysed by NAD+ kinase: H9L09_19565.
  6-Hydroxymethyl-7,8-dihydropterin diphosphate => N-[(7,8-Dihydropterin-6-yl)methyl]-4-(beta-D-ribofuranosyl)aniline 5'-phosphate. 6-Hydroxymethyl-7,8-dihydropterin diphosphate + 4-(beta-D-Ribofuranosyl)aniline 5'-phosphate <=> N-[(7,8-Dihydropterin-6-yl)methyl]-4-(beta-D-ribofuranosyl)aniline 5'-phosphate + Diphosphate (R10339, EC 2.5.1.105). Catalysed by 7,8-dihydropterin-6-yl-methyl-4-(beta-D-ribofuranosyl)aminobenzene 5'-phosphate synthase: H9L09_06920, H9L09_09880.
  Tetrahydrofolate <=> THF-L-glutamate. ATP + Tetrahydrofolate + L-Glutamate <=> ADP + Orthophosphate + THF-L-glutamate (R00942, EC 6.3.2.17). Catalysed by dihydrofolate synthase / folylpolyglutamate synthase: H9L09_02765.
  Enzyme N6-(dihydrolipoyl)lysine <=> Enzyme N6-(lipoyl)lysine. Enzyme N6-(dihydrolipoyl)lysine + NAD+ <=> Enzyme N6-(lipoyl)lysine + NADH + H+ (R07618, EC 1.8.1.4). Catalysed by dihydrolipoyl dehydrogenase: lpdA (H9L09_01575), lpdA (H9L09_18595).
  Pyridoxal <=> Pyridoxal phosphate. ATP + Pyridoxal <=> ADP + Pyridoxal phosphate (R00174, EC 2.7.1.35). Catalysed by pyridoxine kinase: pdxY (H9L09_05490).
  L-Methionine => S-Adenosyl-L-methionine. Orthophosphate + Diphosphate + S-Adenosyl-L-methionine <=> ATP + L-Methionine + H2O (R00177, EC 2.5.1.6). Catalysed by S-adenosylmethionine synthetase: H9L09_19225.
  Nicotinamide => Nicotinate. Nicotinamide + H2O <=> Nicotinate + Ammonia (R01268, EC 3.5.1.19). Catalysed by nicotinamidase/pyrazinamidase: H9L09_03435.
  Nicotinate => Nicotinate D-ribonucleotide. Nicotinate D-ribonucleotide + Diphosphate + ADP + Orthophosphate <=> Nicotinate + 5-Phospho-alpha-D-ribose 1-diphosphate + ATP + H2O + H+ (R01724, EC 6.3.4.21). Catalysed by nicotinate phosphoribosyltransferase: H9L09_03425.
  Cob(I)alamin => Cobamide coenzyme. ATP + Cob(I)alamin <=> Triphosphate + Cobamide coenzyme (R01492, EC 2.5.1.17). Catalysed by cob(I)alamin adenosyltransferase: H9L09_15830; cob(I)alamin adenosyltransferase: cobO.
  Pyridoxine <=> Pyridoxine phosphate. ATP + Pyridoxine <=> ADP + Pyridoxine phosphate (R01909, EC 2.7.1.35). Catalysed by pyridoxine kinase: pdxY.
  3-(4-Hydroxyphenyl)pyruvate => Homogentisate. 3-(4-Hydroxyphenyl)pyruvate + Oxygen <=> Homogentisate + CO2 (R02521, EC 1.13.11.27). Catalysed by 4-hydroxyphenylpyruvate dioxygenase: hppD (H9L09_03510).
  L-Cysteine => [Enzyme]-S-sulfanylcysteine. [Enzyme]-cysteine + L-Cysteine <=> [Enzyme]-S-sulfanylcysteine + L-Alanine (R07460, EC 2.8.1.7). Catalysed by cysteine desulfurase: H9L09_01460, H9L09_16120.
  THF-polyglutamate <=> THF-polyglutamate. ATP + THF-polyglutamate(n) + L-Glutamate <=> ADP + Orthophosphate + THF-polyglutamate(n+1) (R04241, EC 6.3.2.17). Catalysed by dihydrofolate synthase / folylpolyglutamate synthase: H9L09_02765.

## Other genes on the map
  folK (H9L09_11165): 2-amino-4-hydroxy-6-hydroxymethyldihydropteridine diphosphokinase [K00950; EC 2.7.6.3]

## Modules complete in this genome
  Pyrimidine ribonucleotide biosynthesis, UMP => UDP/UTP,CDP/CTP (M00052)
  NAD biosynthesis, aspartate => quinolinate => NAD (M00115)
  Coenzyme A biosynthesis, pantothenate => CoA (M00120)
  Cobalamin biosynthesis, cobyrinate a,c-diamide => cobalamin (M00122)
  Siroheme biosynthesis, glutamyl-tRNA => siroheme (M00846)
  Lipoic acid biosynthesis, plants and bacteria, octanoyl-ACP => dihydrolipoyl-E2/H (M00881)
  Heme biosynthesis, bacteria, glutamyl-tRNA => coproporphyrin III => heme (M00926)
  Pyridoxal phosphate biosynthesis, R5P + glyceraldehyde-3P + glutamine => pyridoxal-P (M00916)
